Cardiolipin Biosynthesis CL(8:0/15:0/16:0/20:0) (SMP0231676)

Organism: Homo sapiens
Category: Metabolite Pathway / Metabolic

Reactions among these elements
1. Dihydroxyacetone phosphate + NADH => Glycerol 3-phosphate + NAD; catalysed by Glycerol-3-phosphate dehydrogenase [NAD(+)], cytoplasmic (GPD1)
2. Octanoyl-CoA + Glycerol 3-phosphate => Coenzyme A + LysoPA(8:0/0:0); catalysed by Glycerol-3-phosphate acyltransferase (GPAM)
3. LysoPA(8:0/0:0) + Pentadecanoyl-CoA => Coenzyme A + PA(8:0/15:0); catalysed by 1-Acyl-sn-glycerol-3-phosphate acyltransferase epsilon

Proteins
Glycerol-3-phosphate dehydrogenase [NAD(+)], cytoplasmic (GPD1, P21695); 1-Acyl-sn-glycerol-3-phosphate acyltransferase epsilon (AGPAT5, Q9NUQ2); Phosphatidate cytidylyltransferase 2 (CDS2, O95674); CDP-diacylglycerol--glycerol-3-phosphate 3-phosphatidyltransferase, mitochondrial (PGS1, Q32NB8); Phosphatidylglycerophosphatase and protein-tyrosine phosphatase 1 (PTPMT1, Q8WUK0); Cardiolipin synthase (CRLS1, Q9UJA2); Glycerol-3-phosphate acyltransferase

Genes in the diagram
GPAM

Metabolites
CDP-DG(16:0/20:0); Coenzyme A; Cytidine monophosphate; Cytidine triphosphate; Dihydroxyacetone phosphate; Glycerol 3-phosphate; Hydrogen Ion; LysoPA(8:0/0:0); NAD; NADH; Octanoyl-CoA; PA(8:0/15:0); Pentadecanoyl-CoA; PG(16:0/16:0); Phosphate; Pyrophosphate; Water

Description
Cardiolipin (CL) is an important component of the inner mitochondrial membrane where it constitutes about 20% of the total lipid composition. It is essential for the optimal function of numerous enzymes that are involved in mitochondrial energy metabolism (Wikipedia). Cardiolipin biosynthesis occurs mainly in the mitochondria, but there also exists an alternative synthesis route for CDP-diacylglycerol that takes place in the endoplasmic reticulum. This second route may supplement this pathway. All membrane-localized enzymes are coloured dark green in the image. First, dihydroxyacetone phosphate (or glycerone phosphate) from glycolysis is used by the cytosolic enzyme glycerol-3-phosphate dehydrogenase [NAD(+)] to synthesize sn-glycerol 3-phosphate. Second, the mitochondrial outer membrane enzyme glycerol-3-phosphate acyltransferase esterifies an acyl-group to the sn-1 position of sn-glycerol 3-phosphate to form 1-acyl-sn-glycerol 3-phosphate (lysophosphatidic acid or LPA). Third, the enzyme 1-acyl-sn-glycerol-3-phosphate acyltransferase converts LPA into phosphatidic acid (PA or 1,2-diacyl-sn-glycerol 3-phosphate) by esterifying an acyl-group to the sn-2 position of the glycerol backbone. PA is then transferred to the inner mitochondrial membrane to continue cardiolipin synthesis. Fourth, magnesium-dependent phosphatidate cytidylyltransferase catalyzes the conversion of PA into CDP-diacylglycerol. Fifth, CDP-diacylglycerol--glycerol-3-phosphate 3-phosphatidyltransferase synthesizes phosphatidylglycerophosphate (PGP). Sixth, phosphatidylglycerophosphatase and protein-tyrosine phosphatase dephosphorylates PGP to form phosphatidylglycerol (PG). Last, cardiolipin synthase catalyzes the synthesis of cardiolipin by transferring a phosphatidyl group from a second CDP-diacylglycerol to PG. It requires a divalent metal cation cofactor.

References
PMID 16678169, PMID 21173190, PMID 22409430, PMID 18238778, PMID 16460752, PMID 24549054, PMID 7772607, PMID 14702039, PMID 17974005